Pathway: Exopolysaccharide biosynthesis - Exiguobacterium sp. N4-1P
KEGG pathway exi00543
Organism: Exiguobacterium sp. N4-1P (Prokaryotes > Bacteria > Bacilli > Exiguobacterium)
Derived from the reference map by orthology, which does not show that the pathway is active here.
Only part of this genome's gene assignments is listed here.
Class: Metabolism > Glycan biosynthesis and metabolism

Genes
  cysE (A0126_00415): serine O-acetyltransferase [K00640; EC 2.3.1.30]
  cysE (A0126_15975): serine O-acetyltransferase [K00640; EC 2.3.1.30]
